One subsystem of iCN718 strain model 1096997.4, a genome-scale metabolic model of Acinetobacter baumannii strain 1096997.4: 3 reactions.

1. Glycine transport via ABC system
   ATP C10H12N5O13P3 [cytosol] + Glycine [extracellular space] + H2O [cytosol] -> ADP C10H12N5O10P2 [cytosol] + Glycine [cytosol] + H+ [cytosol] + Phosphate [cytosol]

2. Glycine reversible transport via proton symport
   Glycine [extracellular space] + H+ [extracellular space] -> Glycine [cytosol] + H+ [cytosol]

3. Glycine transport via sodium symport
   Glycine [extracellular space] + Sodium [extracellular space] -> Glycine [cytosol] + Sodium [cytosol]

Subsystem: GLY transport